One subsystem of ecModel_batch (SysBioChalmers/EnzymeConstrained_humanModels), a genome-scale metabolic model of Homo sapiens: 319 reactions and 28 genes (part 1 of 3).

1. HMR_6447
   13-carboxy-gamma-tocotrienol + ATP + CoA + 2 H2O + NAD+ -> 11-carboxy-gamma-tocotrienol + AMP + 2 H+ + NADH + PPi + propanoyl-CoA  (mitochondria)

2. (arm)
   11-carboxy-gamma-tocotrienol + ATP + CoA + 2 H2O + NAD+ + O2 -> pmet_HMR_6448  (mitochondria)
   Genes: ACAA1 or HSD17B10 or HADHA or ACOX3 or ACOT7 or ACOT8 or DECR1 or ACOT2 or ECHS1 or SLC27A1 or HSD17B4 or HADHB or HADH or SLC27A3 or AASDH or ACOX1 or ACSF2 or SLC27A4 or ACAA2 or ECI1 or ACSF3 or ACOT4 or ECI2 or AMACR or DECR2

3. (No1)
   1.8769e-05 prot_P09110 [extracellular] + pmet_HMR_6448 [mitochondria] -> 9-carboxy-gamma-tocotrienol [mitochondria] + acetyl-CoA [mitochondria] + AMP [mitochondria] + 2 H+ [mitochondria] + H2O2 [mitochondria] + NADH [mitochondria] + PPi [mitochondria]
   Genes: ACAA1

4. (arm)
   9-carboxy-gamma-tocotrienol + ATP + CoA + 2 H2O + NAD+ -> pmet_HMR_6450  (mitochondria)
   Genes: ACAA1 or HSD17B10 or HADHA or ACOX3 or ACOT7 or ACOT8 or ACOT2 or ECHS1 or SLC27A1 or HSD17B4 or HADHB or HADH or SLC27A3 or AASDH or ACOX1 or ACSF2 or SLC27A4 or ACAA2 or ACSF3 or ACOT4 or AMACR

5. (No1)
   1.8769e-05 prot_P09110 [extracellular] + pmet_HMR_6450 [mitochondria] -> 7-carboxy-gamma-tocotrienol [mitochondria] + AMP [mitochondria] + 2 H+ [mitochondria] + NADH [mitochondria] + PPi [mitochondria] + propanoyl-CoA [mitochondria]
   Genes: ACAA1

6. (arm)
   7-carboxy-gamma-tocotrienol + ATP + CoA + 2 H2O + O2 -> pmet_HMR_6451  (mitochondria)
   Genes: ACAA1 or HSD17B10 or HADHA or ACOX3 or ACOT7 or ACOT8 or DECR1 or ACOT2 or ECHS1 or SLC27A1 or HSD17B4 or HADHB or HADH or SLC27A3 or AASDH or ACOX1 or ACSF2 or SLC27A4 or ACAA2 or ECI1 or ACSF3 or ACOT4 or ECI2 or AMACR or DECR2

7. (No1)
   1.8769e-05 prot_P09110 [extracellular] + pmet_HMR_6451 [mitochondria] -> 5-carboxy-gamma-chromanol [mitochondria] + acetyl-CoA [mitochondria] + AMP [mitochondria] + H+ [mitochondria] + H2O2 [mitochondria] + PPi [mitochondria]
   Genes: ACAA1

8. (arm)
   5-carboxy-gamma-chromanol + ATP + CoA + 2 H2O + NAD+ + O2 -> pmet_HMR_6453  (mitochondria)
   Genes: ACAA1 or HSD17B10 or HADHA or ACOX3 or ACOT7 or ACOT8 or ACOT2 or ECHS1 or SLC27A1 or HSD17B4 or HADHB or HADH or SLC27A3 or AASDH or ACOX1 or ACSF2 or SLC27A4 or ACAA2 or ACSF3 or ACOT4 or AMACR

9. (No1)
   1.8769e-05 prot_P09110 [extracellular] + pmet_HMR_6453 [mitochondria] -> AMP [mitochondria] + gamma-carboxyethyl-hydroxychroman [mitochondria] + 2 H+ [mitochondria] + H2O2 [mitochondria] + NADH [mitochondria] + PPi [mitochondria] + propanoyl-CoA [mitochondria]
   Genes: ACAA1

10. (No2)
   1.5288e-07 prot_Q99714 [extracellular] + pmet_HMR_6453 [mitochondria] -> AMP [mitochondria] + gamma-carboxyethyl-hydroxychroman [mitochondria] + 2 H+ [mitochondria] + H2O2 [mitochondria] + NADH [mitochondria] + PPi [mitochondria] + propanoyl-CoA [mitochondria]
   Genes: HSD17B10

11. (No3)
   2.3837e-06 prot_P40939 [extracellular] + pmet_HMR_6453 [mitochondria] -> AMP [mitochondria] + gamma-carboxyethyl-hydroxychroman [mitochondria] + 2 H+ [mitochondria] + H2O2 [mitochondria] + NADH [mitochondria] + PPi [mitochondria] + propanoyl-CoA [mitochondria]
   Genes: HADHA

12. (No4)
   12.8601 prot_O15254 [extracellular] + pmet_HMR_6453 [mitochondria] -> AMP [mitochondria] + gamma-carboxyethyl-hydroxychroman [mitochondria] + 2 H+ [mitochondria] + H2O2 [mitochondria] + NADH [mitochondria] + PPi [mitochondria] + propanoyl-CoA [mitochondria]
   Genes: ACOX3

13. (No5)
   8.4175e-07 prot_O00154 [extracellular] + pmet_HMR_6453 [mitochondria] -> AMP [mitochondria] + gamma-carboxyethyl-hydroxychroman [mitochondria] + 2 H+ [mitochondria] + H2O2 [mitochondria] + NADH [mitochondria] + PPi [mitochondria] + propanoyl-CoA [mitochondria]
   Genes: ACOT7

14. (No6)
   1.5964e-07 prot_O14734 [extracellular] + pmet_HMR_6453 [mitochondria] -> AMP [mitochondria] + gamma-carboxyethyl-hydroxychroman [mitochondria] + 2 H+ [mitochondria] + H2O2 [mitochondria] + NADH [mitochondria] + PPi [mitochondria] + propanoyl-CoA [mitochondria]
   Genes: ACOT8

15. (No7)
   8.4175e-07 prot_P49753 [extracellular] + pmet_HMR_6453 [mitochondria] -> AMP [mitochondria] + gamma-carboxyethyl-hydroxychroman [mitochondria] + 2 H+ [mitochondria] + H2O2 [mitochondria] + NADH [mitochondria] + PPi [mitochondria] + propanoyl-CoA [mitochondria]
   Genes: ACOT2

16. (No8)
   4.9017e-08 prot_P30084 [extracellular] + pmet_HMR_6453 [mitochondria] -> AMP [mitochondria] + gamma-carboxyethyl-hydroxychroman [mitochondria] + 2 H+ [mitochondria] + H2O2 [mitochondria] + NADH [mitochondria] + PPi [mitochondria] + propanoyl-CoA [mitochondria]
   Genes: ECHS1

17. (No9)
   4.6296e-05 prot_Q6PCB7 [extracellular] + pmet_HMR_6453 [mitochondria] -> AMP [mitochondria] + gamma-carboxyethyl-hydroxychroman [mitochondria] + 2 H+ [mitochondria] + H2O2 [mitochondria] + NADH [mitochondria] + PPi [mitochondria] + propanoyl-CoA [mitochondria]
   Genes: SLC27A1

18. (No10)
   1.4172e-06 prot_P51659 [extracellular] + pmet_HMR_6453 [mitochondria] -> AMP [mitochondria] + gamma-carboxyethyl-hydroxychroman [mitochondria] + 2 H+ [mitochondria] + H2O2 [mitochondria] + NADH [mitochondria] + PPi [mitochondria] + propanoyl-CoA [mitochondria]
   Genes: HSD17B4

19. (No11)
   1.8769e-05 prot_P55084 [extracellular] + pmet_HMR_6453 [mitochondria] -> AMP [mitochondria] + gamma-carboxyethyl-hydroxychroman [mitochondria] + 2 H+ [mitochondria] + H2O2 [mitochondria] + NADH [mitochondria] + PPi [mitochondria] + propanoyl-CoA [mitochondria]
   Genes: HADHB

20. (No12)
   1.5288e-07 prot_Q16836 [extracellular] + pmet_HMR_6453 [mitochondria] -> AMP [mitochondria] + gamma-carboxyethyl-hydroxychroman [mitochondria] + 2 H+ [mitochondria] + H2O2 [mitochondria] + NADH [mitochondria] + PPi [mitochondria] + propanoyl-CoA [mitochondria]
   Genes: HADH

21. (No13)
   4.6296e-05 prot_Q5K4L6 [extracellular] + pmet_HMR_6453 [mitochondria] -> AMP [mitochondria] + gamma-carboxyethyl-hydroxychroman [mitochondria] + 2 H+ [mitochondria] + H2O2 [mitochondria] + NADH [mitochondria] + PPi [mitochondria] + propanoyl-CoA [mitochondria]
   Genes: SLC27A3

22. (No14)
   4.6296e-05 prot_Q4L235 [extracellular] + pmet_HMR_6453 [mitochondria] -> AMP [mitochondria] + gamma-carboxyethyl-hydroxychroman [mitochondria] + 2 H+ [mitochondria] + H2O2 [mitochondria] + NADH [mitochondria] + PPi [mitochondria] + propanoyl-CoA [mitochondria]
   Genes: AASDH

23. (No15)
   12.8601 prot_Q15067 [extracellular] + pmet_HMR_6453 [mitochondria] -> AMP [mitochondria] + gamma-carboxyethyl-hydroxychroman [mitochondria] + 2 H+ [mitochondria] + H2O2 [mitochondria] + NADH [mitochondria] + PPi [mitochondria] + propanoyl-CoA [mitochondria]
   Genes: ACOX1

24. (No16)
   4.6296e-05 prot_Q96CM8 [extracellular] + pmet_HMR_6453 [mitochondria] -> AMP [mitochondria] + gamma-carboxyethyl-hydroxychroman [mitochondria] + 2 H+ [mitochondria] + H2O2 [mitochondria] + NADH [mitochondria] + PPi [mitochondria] + propanoyl-CoA [mitochondria]
   Genes: ACSF2

25. (No17)
   4.6296e-05 prot_Q6P1M0 [extracellular] + pmet_HMR_6453 [mitochondria] -> AMP [mitochondria] + gamma-carboxyethyl-hydroxychroman [mitochondria] + 2 H+ [mitochondria] + H2O2 [mitochondria] + NADH [mitochondria] + PPi [mitochondria] + propanoyl-CoA [mitochondria]
   Genes: SLC27A4

26. (No18)
   1.8769e-05 prot_P42765 [extracellular] + pmet_HMR_6453 [mitochondria] -> AMP [mitochondria] + gamma-carboxyethyl-hydroxychroman [mitochondria] + 2 H+ [mitochondria] + H2O2 [mitochondria] + NADH [mitochondria] + PPi [mitochondria] + propanoyl-CoA [mitochondria]
   Genes: ACAA2

27. (No19)
   4.6296e-05 prot_Q4G176 [extracellular] + pmet_HMR_6453 [mitochondria] -> AMP [mitochondria] + gamma-carboxyethyl-hydroxychroman [mitochondria] + 2 H+ [mitochondria] + H2O2 [mitochondria] + NADH [mitochondria] + PPi [mitochondria] + propanoyl-CoA [mitochondria]
   Genes: ACSF3

28. (No20)
   8.4175e-07 prot_Q8N9L9 [extracellular] + pmet_HMR_6453 [mitochondria] -> AMP [mitochondria] + gamma-carboxyethyl-hydroxychroman [mitochondria] + 2 H+ [mitochondria] + H2O2 [mitochondria] + NADH [mitochondria] + PPi [mitochondria] + propanoyl-CoA [mitochondria]
   Genes: ACOT4

29. (No21)
   4.5612e-06 prot_Q9UHK6 [extracellular] + pmet_HMR_6453 [mitochondria] -> AMP [mitochondria] + gamma-carboxyethyl-hydroxychroman [mitochondria] + 2 H+ [mitochondria] + H2O2 [mitochondria] + NADH [mitochondria] + PPi [mitochondria] + propanoyl-CoA [mitochondria]
   Genes: AMACR

30. (No2)
   1.5288e-07 prot_Q99714 [extracellular] + pmet_HMR_6451 [mitochondria] -> 5-carboxy-gamma-chromanol [mitochondria] + acetyl-CoA [mitochondria] + AMP [mitochondria] + H+ [mitochondria] + H2O2 [mitochondria] + PPi [mitochondria]
   Genes: HSD17B10

31. (No3)
   2.3837e-06 prot_P40939 [extracellular] + pmet_HMR_6451 [mitochondria] -> 5-carboxy-gamma-chromanol [mitochondria] + acetyl-CoA [mitochondria] + AMP [mitochondria] + H+ [mitochondria] + H2O2 [mitochondria] + PPi [mitochondria]
   Genes: HADHA

32. (No4)
   12.8601 prot_O15254 [extracellular] + pmet_HMR_6451 [mitochondria] -> 5-carboxy-gamma-chromanol [mitochondria] + acetyl-CoA [mitochondria] + AMP [mitochondria] + H+ [mitochondria] + H2O2 [mitochondria] + PPi [mitochondria]
   Genes: ACOX3

33. (No5)
   8.4175e-07 prot_O00154 [extracellular] + pmet_HMR_6451 [mitochondria] -> 5-carboxy-gamma-chromanol [mitochondria] + acetyl-CoA [mitochondria] + AMP [mitochondria] + H+ [mitochondria] + H2O2 [mitochondria] + PPi [mitochondria]
   Genes: ACOT7

34. (No6)
   1.5964e-07 prot_O14734 [extracellular] + pmet_HMR_6451 [mitochondria] -> 5-carboxy-gamma-chromanol [mitochondria] + acetyl-CoA [mitochondria] + AMP [mitochondria] + H+ [mitochondria] + H2O2 [mitochondria] + PPi [mitochondria]
   Genes: ACOT8

35. (No7)
   6.4094e-05 prot_Q16698 [extracellular] + pmet_HMR_6451 [mitochondria] -> 5-carboxy-gamma-chromanol [mitochondria] + acetyl-CoA [mitochondria] + AMP [mitochondria] + H+ [mitochondria] + H2O2 [mitochondria] + PPi [mitochondria]
   Genes: DECR1

36. (No8)
   8.4175e-07 prot_P49753 [extracellular] + pmet_HMR_6451 [mitochondria] -> 5-carboxy-gamma-chromanol [mitochondria] + acetyl-CoA [mitochondria] + AMP [mitochondria] + H+ [mitochondria] + H2O2 [mitochondria] + PPi [mitochondria]
   Genes: ACOT2

37. (No9)
   4.9017e-08 prot_P30084 [extracellular] + pmet_HMR_6451 [mitochondria] -> 5-carboxy-gamma-chromanol [mitochondria] + acetyl-CoA [mitochondria] + AMP [mitochondria] + H+ [mitochondria] + H2O2 [mitochondria] + PPi [mitochondria]
   Genes: ECHS1

38. (No10)
   4.6296e-05 prot_Q6PCB7 [extracellular] + pmet_HMR_6451 [mitochondria] -> 5-carboxy-gamma-chromanol [mitochondria] + acetyl-CoA [mitochondria] + AMP [mitochondria] + H+ [mitochondria] + H2O2 [mitochondria] + PPi [mitochondria]
   Genes: SLC27A1

39. (No11)
   3.858e-09 prot_P51659 [extracellular] + pmet_HMR_6451 [mitochondria] -> 5-carboxy-gamma-chromanol [mitochondria] + acetyl-CoA [mitochondria] + AMP [mitochondria] + H+ [mitochondria] + H2O2 [mitochondria] + PPi [mitochondria]
   Genes: HSD17B4

40. (No12)
   1.8769e-05 prot_P55084 [extracellular] + pmet_HMR_6451 [mitochondria] -> 5-carboxy-gamma-chromanol [mitochondria] + acetyl-CoA [mitochondria] + AMP [mitochondria] + H+ [mitochondria] + H2O2 [mitochondria] + PPi [mitochondria]
   Genes: HADHB

41. (No13)
   1.5288e-07 prot_Q16836 [extracellular] + pmet_HMR_6451 [mitochondria] -> 5-carboxy-gamma-chromanol [mitochondria] + acetyl-CoA [mitochondria] + AMP [mitochondria] + H+ [mitochondria] + H2O2 [mitochondria] + PPi [mitochondria]
   Genes: HADH

42. (No14)
   4.6296e-05 prot_Q5K4L6 [extracellular] + pmet_HMR_6451 [mitochondria] -> 5-carboxy-gamma-chromanol [mitochondria] + acetyl-CoA [mitochondria] + AMP [mitochondria] + H+ [mitochondria] + H2O2 [mitochondria] + PPi [mitochondria]
   Genes: SLC27A3

43. (No15)
   4.6296e-05 prot_Q4L235 [extracellular] + pmet_HMR_6451 [mitochondria] -> 5-carboxy-gamma-chromanol [mitochondria] + acetyl-CoA [mitochondria] + AMP [mitochondria] + H+ [mitochondria] + H2O2 [mitochondria] + PPi [mitochondria]
   Genes: AASDH

44. (No16)
   12.8601 prot_Q15067 [extracellular] + pmet_HMR_6451 [mitochondria] -> 5-carboxy-gamma-chromanol [mitochondria] + acetyl-CoA [mitochondria] + AMP [mitochondria] + H+ [mitochondria] + H2O2 [mitochondria] + PPi [mitochondria]
   Genes: ACOX1

45. (No17)
   4.6296e-05 prot_Q96CM8 [extracellular] + pmet_HMR_6451 [mitochondria] -> 5-carboxy-gamma-chromanol [mitochondria] + acetyl-CoA [mitochondria] + AMP [mitochondria] + H+ [mitochondria] + H2O2 [mitochondria] + PPi [mitochondria]
   Genes: ACSF2

46. (No18)
   4.6296e-05 prot_Q6P1M0 [extracellular] + pmet_HMR_6451 [mitochondria] -> 5-carboxy-gamma-chromanol [mitochondria] + acetyl-CoA [mitochondria] + AMP [mitochondria] + H+ [mitochondria] + H2O2 [mitochondria] + PPi [mitochondria]
   Genes: SLC27A4

47. (No19)
   1.8769e-05 prot_P42765 [extracellular] + pmet_HMR_6451 [mitochondria] -> 5-carboxy-gamma-chromanol [mitochondria] + acetyl-CoA [mitochondria] + AMP [mitochondria] + H+ [mitochondria] + H2O2 [mitochondria] + PPi [mitochondria]
   Genes: ACAA2

48. (No20)
   1.0175e-05 prot_P42126 [extracellular] + pmet_HMR_6451 [mitochondria] -> 5-carboxy-gamma-chromanol [mitochondria] + acetyl-CoA [mitochondria] + AMP [mitochondria] + H+ [mitochondria] + H2O2 [mitochondria] + PPi [mitochondria]
   Genes: ECI1

49. (No21)
   4.6296e-05 prot_Q4G176 [extracellular] + pmet_HMR_6451 [mitochondria] -> 5-carboxy-gamma-chromanol [mitochondria] + acetyl-CoA [mitochondria] + AMP [mitochondria] + H+ [mitochondria] + H2O2 [mitochondria] + PPi [mitochondria]
   Genes: ACSF3

50. (No22)
   8.4175e-07 prot_Q8N9L9 [extracellular] + pmet_HMR_6451 [mitochondria] -> 5-carboxy-gamma-chromanol [mitochondria] + acetyl-CoA [mitochondria] + AMP [mitochondria] + H+ [mitochondria] + H2O2 [mitochondria] + PPi [mitochondria]
   Genes: ACOT4

51. (No23)
   1.0175e-05 prot_O75521 [extracellular] + pmet_HMR_6451 [mitochondria] -> 5-carboxy-gamma-chromanol [mitochondria] + acetyl-CoA [mitochondria] + AMP [mitochondria] + H+ [mitochondria] + H2O2 [mitochondria] + PPi [mitochondria]
   Genes: ECI2

52. (No24)
   4.5612e-06 prot_Q9UHK6 [extracellular] + pmet_HMR_6451 [mitochondria] -> 5-carboxy-gamma-chromanol [mitochondria] + acetyl-CoA [mitochondria] + AMP [mitochondria] + H+ [mitochondria] + H2O2 [mitochondria] + PPi [mitochondria]
   Genes: AMACR

53. (No25)
   6.4094e-05 prot_Q9NUI1 [extracellular] + pmet_HMR_6451 [mitochondria] -> 5-carboxy-gamma-chromanol [mitochondria] + acetyl-CoA [mitochondria] + AMP [mitochondria] + H+ [mitochondria] + H2O2 [mitochondria] + PPi [mitochondria]
   Genes: DECR2

54. (No2)
   1.5288e-07 prot_Q99714 [extracellular] + pmet_HMR_6450 [mitochondria] -> 7-carboxy-gamma-tocotrienol [mitochondria] + AMP [mitochondria] + 2 H+ [mitochondria] + NADH [mitochondria] + PPi [mitochondria] + propanoyl-CoA [mitochondria]
   Genes: HSD17B10

55. (No3)
   2.3837e-06 prot_P40939 [extracellular] + pmet_HMR_6450 [mitochondria] -> 7-carboxy-gamma-tocotrienol [mitochondria] + AMP [mitochondria] + 2 H+ [mitochondria] + NADH [mitochondria] + PPi [mitochondria] + propanoyl-CoA [mitochondria]
   Genes: HADHA

56. (No4)
   12.8601 prot_O15254 [extracellular] + pmet_HMR_6450 [mitochondria] -> 7-carboxy-gamma-tocotrienol [mitochondria] + AMP [mitochondria] + 2 H+ [mitochondria] + NADH [mitochondria] + PPi [mitochondria] + propanoyl-CoA [mitochondria]
   Genes: ACOX3

57. (No5)
   8.4175e-07 prot_O00154 [extracellular] + pmet_HMR_6450 [mitochondria] -> 7-carboxy-gamma-tocotrienol [mitochondria] + AMP [mitochondria] + 2 H+ [mitochondria] + NADH [mitochondria] + PPi [mitochondria] + propanoyl-CoA [mitochondria]
   Genes: ACOT7

58. (No6)
   1.5964e-07 prot_O14734 [extracellular] + pmet_HMR_6450 [mitochondria] -> 7-carboxy-gamma-tocotrienol [mitochondria] + AMP [mitochondria] + 2 H+ [mitochondria] + NADH [mitochondria] + PPi [mitochondria] + propanoyl-CoA [mitochondria]
   Genes: ACOT8

59. (No7)
   8.4175e-07 prot_P49753 [extracellular] + pmet_HMR_6450 [mitochondria] -> 7-carboxy-gamma-tocotrienol [mitochondria] + AMP [mitochondria] + 2 H+ [mitochondria] + NADH [mitochondria] + PPi [mitochondria] + propanoyl-CoA [mitochondria]
   Genes: ACOT2

60. (No8)
   4.9017e-08 prot_P30084 [extracellular] + pmet_HMR_6450 [mitochondria] -> 7-carboxy-gamma-tocotrienol [mitochondria] + AMP [mitochondria] + 2 H+ [mitochondria] + NADH [mitochondria] + PPi [mitochondria] + propanoyl-CoA [mitochondria]
   Genes: ECHS1

61. (No9)
   4.6296e-05 prot_Q6PCB7 [extracellular] + pmet_HMR_6450 [mitochondria] -> 7-carboxy-gamma-tocotrienol [mitochondria] + AMP [mitochondria] + 2 H+ [mitochondria] + NADH [mitochondria] + PPi [mitochondria] + propanoyl-CoA [mitochondria]
   Genes: SLC27A1

62. (No10)
   1.4172e-06 prot_P51659 [extracellular] + pmet_HMR_6450 [mitochondria] -> 7-carboxy-gamma-tocotrienol [mitochondria] + AMP [mitochondria] + 2 H+ [mitochondria] + NADH [mitochondria] + PPi [mitochondria] + propanoyl-CoA [mitochondria]
   Genes: HSD17B4

63. (No11)
   1.8769e-05 prot_P55084 [extracellular] + pmet_HMR_6450 [mitochondria] -> 7-carboxy-gamma-tocotrienol [mitochondria] + AMP [mitochondria] + 2 H+ [mitochondria] + NADH [mitochondria] + PPi [mitochondria] + propanoyl-CoA [mitochondria]
   Genes: HADHB

64. (No12)
   1.5288e-07 prot_Q16836 [extracellular] + pmet_HMR_6450 [mitochondria] -> 7-carboxy-gamma-tocotrienol [mitochondria] + AMP [mitochondria] + 2 H+ [mitochondria] + NADH [mitochondria] + PPi [mitochondria] + propanoyl-CoA [mitochondria]
   Genes: HADH

65. (No13)
   4.6296e-05 prot_Q5K4L6 [extracellular] + pmet_HMR_6450 [mitochondria] -> 7-carboxy-gamma-tocotrienol [mitochondria] + AMP [mitochondria] + 2 H+ [mitochondria] + NADH [mitochondria] + PPi [mitochondria] + propanoyl-CoA [mitochondria]
   Genes: SLC27A3

66. (No14)
   4.6296e-05 prot_Q4L235 [extracellular] + pmet_HMR_6450 [mitochondria] -> 7-carboxy-gamma-tocotrienol [mitochondria] + AMP [mitochondria] + 2 H+ [mitochondria] + NADH [mitochondria] + PPi [mitochondria] + propanoyl-CoA [mitochondria]
   Genes: AASDH

67. (No15)
   12.8601 prot_Q15067 [extracellular] + pmet_HMR_6450 [mitochondria] -> 7-carboxy-gamma-tocotrienol [mitochondria] + AMP [mitochondria] + 2 H+ [mitochondria] + NADH [mitochondria] + PPi [mitochondria] + propanoyl-CoA [mitochondria]
   Genes: ACOX1

68. (No16)
   4.6296e-05 prot_Q96CM8 [extracellular] + pmet_HMR_6450 [mitochondria] -> 7-carboxy-gamma-tocotrienol [mitochondria] + AMP [mitochondria] + 2 H+ [mitochondria] + NADH [mitochondria] + PPi [mitochondria] + propanoyl-CoA [mitochondria]
   Genes: ACSF2

69. (No17)
   4.6296e-05 prot_Q6P1M0 [extracellular] + pmet_HMR_6450 [mitochondria] -> 7-carboxy-gamma-tocotrienol [mitochondria] + AMP [mitochondria] + 2 H+ [mitochondria] + NADH [mitochondria] + PPi [mitochondria] + propanoyl-CoA [mitochondria]
   Genes: SLC27A4

70. (No18)
   1.8769e-05 prot_P42765 [extracellular] + pmet_HMR_6450 [mitochondria] -> 7-carboxy-gamma-tocotrienol [mitochondria] + AMP [mitochondria] + 2 H+ [mitochondria] + NADH [mitochondria] + PPi [mitochondria] + propanoyl-CoA [mitochondria]
   Genes: ACAA2

71. (No19)
   4.6296e-05 prot_Q4G176 [extracellular] + pmet_HMR_6450 [mitochondria] -> 7-carboxy-gamma-tocotrienol [mitochondria] + AMP [mitochondria] + 2 H+ [mitochondria] + NADH [mitochondria] + PPi [mitochondria] + propanoyl-CoA [mitochondria]
   Genes: ACSF3

72. (No20)
   8.4175e-07 prot_Q8N9L9 [extracellular] + pmet_HMR_6450 [mitochondria] -> 7-carboxy-gamma-tocotrienol [mitochondria] + AMP [mitochondria] + 2 H+ [mitochondria] + NADH [mitochondria] + PPi [mitochondria] + propanoyl-CoA [mitochondria]
   Genes: ACOT4

73. (No21)
   4.5612e-06 prot_Q9UHK6 [extracellular] + pmet_HMR_6450 [mitochondria] -> 7-carboxy-gamma-tocotrienol [mitochondria] + AMP [mitochondria] + 2 H+ [mitochondria] + NADH [mitochondria] + PPi [mitochondria] + propanoyl-CoA [mitochondria]
   Genes: AMACR

74. (No2)
   1.5288e-07 prot_Q99714 [extracellular] + pmet_HMR_6448 [mitochondria] -> 9-carboxy-gamma-tocotrienol [mitochondria] + acetyl-CoA [mitochondria] + AMP [mitochondria] + 2 H+ [mitochondria] + H2O2 [mitochondria] + NADH [mitochondria] + PPi [mitochondria]
   Genes: HSD17B10

75. (No3)
   2.3837e-06 prot_P40939 [extracellular] + pmet_HMR_6448 [mitochondria] -> 9-carboxy-gamma-tocotrienol [mitochondria] + acetyl-CoA [mitochondria] + AMP [mitochondria] + 2 H+ [mitochondria] + H2O2 [mitochondria] + NADH [mitochondria] + PPi [mitochondria]
   Genes: HADHA

76. (No4)
   12.8601 prot_O15254 [extracellular] + pmet_HMR_6448 [mitochondria] -> 9-carboxy-gamma-tocotrienol [mitochondria] + acetyl-CoA [mitochondria] + AMP [mitochondria] + 2 H+ [mitochondria] + H2O2 [mitochondria] + NADH [mitochondria] + PPi [mitochondria]
   Genes: ACOX3

77. (No5)
   8.4175e-07 prot_O00154 [extracellular] + pmet_HMR_6448 [mitochondria] -> 9-carboxy-gamma-tocotrienol [mitochondria] + acetyl-CoA [mitochondria] + AMP [mitochondria] + 2 H+ [mitochondria] + H2O2 [mitochondria] + NADH [mitochondria] + PPi [mitochondria]
   Genes: ACOT7

78. (No6)
   1.5964e-07 prot_O14734 [extracellular] + pmet_HMR_6448 [mitochondria] -> 9-carboxy-gamma-tocotrienol [mitochondria] + acetyl-CoA [mitochondria] + AMP [mitochondria] + 2 H+ [mitochondria] + H2O2 [mitochondria] + NADH [mitochondria] + PPi [mitochondria]
   Genes: ACOT8

79. (No7)
   6.4094e-05 prot_Q16698 [extracellular] + pmet_HMR_6448 [mitochondria] -> 9-carboxy-gamma-tocotrienol [mitochondria] + acetyl-CoA [mitochondria] + AMP [mitochondria] + 2 H+ [mitochondria] + H2O2 [mitochondria] + NADH [mitochondria] + PPi [mitochondria]
   Genes: DECR1

80. (No8)
   8.4175e-07 prot_P49753 [extracellular] + pmet_HMR_6448 [mitochondria] -> 9-carboxy-gamma-tocotrienol [mitochondria] + acetyl-CoA [mitochondria] + AMP [mitochondria] + 2 H+ [mitochondria] + H2O2 [mitochondria] + NADH [mitochondria] + PPi [mitochondria]
   Genes: ACOT2

81. (No9)
   4.9017e-08 prot_P30084 [extracellular] + pmet_HMR_6448 [mitochondria] -> 9-carboxy-gamma-tocotrienol [mitochondria] + acetyl-CoA [mitochondria] + AMP [mitochondria] + 2 H+ [mitochondria] + H2O2 [mitochondria] + NADH [mitochondria] + PPi [mitochondria]
   Genes: ECHS1

82. (No10)
   4.6296e-05 prot_Q6PCB7 [extracellular] + pmet_HMR_6448 [mitochondria] -> 9-carboxy-gamma-tocotrienol [mitochondria] + acetyl-CoA [mitochondria] + AMP [mitochondria] + 2 H+ [mitochondria] + H2O2 [mitochondria] + NADH [mitochondria] + PPi [mitochondria]
   Genes: SLC27A1

83. (No11)
   1.4172e-06 prot_P51659 [extracellular] + pmet_HMR_6448 [mitochondria] -> 9-carboxy-gamma-tocotrienol [mitochondria] + acetyl-CoA [mitochondria] + AMP [mitochondria] + 2 H+ [mitochondria] + H2O2 [mitochondria] + NADH [mitochondria] + PPi [mitochondria]
   Genes: HSD17B4

84. (No12)
   1.8769e-05 prot_P55084 [extracellular] + pmet_HMR_6448 [mitochondria] -> 9-carboxy-gamma-tocotrienol [mitochondria] + acetyl-CoA [mitochondria] + AMP [mitochondria] + 2 H+ [mitochondria] + H2O2 [mitochondria] + NADH [mitochondria] + PPi [mitochondria]
   Genes: HADHB

85. (No13)
   1.5288e-07 prot_Q16836 [extracellular] + pmet_HMR_6448 [mitochondria] -> 9-carboxy-gamma-tocotrienol [mitochondria] + acetyl-CoA [mitochondria] + AMP [mitochondria] + 2 H+ [mitochondria] + H2O2 [mitochondria] + NADH [mitochondria] + PPi [mitochondria]
   Genes: HADH

86. (No14)
   4.6296e-05 prot_Q5K4L6 [extracellular] + pmet_HMR_6448 [mitochondria] -> 9-carboxy-gamma-tocotrienol [mitochondria] + acetyl-CoA [mitochondria] + AMP [mitochondria] + 2 H+ [mitochondria] + H2O2 [mitochondria] + NADH [mitochondria] + PPi [mitochondria]
   Genes: SLC27A3

87. (No15)
   4.6296e-05 prot_Q4L235 [extracellular] + pmet_HMR_6448 [mitochondria] -> 9-carboxy-gamma-tocotrienol [mitochondria] + acetyl-CoA [mitochondria] + AMP [mitochondria] + 2 H+ [mitochondria] + H2O2 [mitochondria] + NADH [mitochondria] + PPi [mitochondria]
   Genes: AASDH

88. (No16)
   12.8601 prot_Q15067 [extracellular] + pmet_HMR_6448 [mitochondria] -> 9-carboxy-gamma-tocotrienol [mitochondria] + acetyl-CoA [mitochondria] + AMP [mitochondria] + 2 H+ [mitochondria] + H2O2 [mitochondria] + NADH [mitochondria] + PPi [mitochondria]
   Genes: ACOX1

89. (No17)
   4.6296e-05 prot_Q96CM8 [extracellular] + pmet_HMR_6448 [mitochondria] -> 9-carboxy-gamma-tocotrienol [mitochondria] + acetyl-CoA [mitochondria] + AMP [mitochondria] + 2 H+ [mitochondria] + H2O2 [mitochondria] + NADH [mitochondria] + PPi [mitochondria]
   Genes: ACSF2

90. (No18)
   4.6296e-05 prot_Q6P1M0 [extracellular] + pmet_HMR_6448 [mitochondria] -> 9-carboxy-gamma-tocotrienol [mitochondria] + acetyl-CoA [mitochondria] + AMP [mitochondria] + 2 H+ [mitochondria] + H2O2 [mitochondria] + NADH [mitochondria] + PPi [mitochondria]
   Genes: SLC27A4

91. (No19)
   1.8769e-05 prot_P42765 [extracellular] + pmet_HMR_6448 [mitochondria] -> 9-carboxy-gamma-tocotrienol [mitochondria] + acetyl-CoA [mitochondria] + AMP [mitochondria] + 2 H+ [mitochondria] + H2O2 [mitochondria] + NADH [mitochondria] + PPi [mitochondria]
   Genes: ACAA2

92. (No20)
   1.0175e-05 prot_P42126 [extracellular] + pmet_HMR_6448 [mitochondria] -> 9-carboxy-gamma-tocotrienol [mitochondria] + acetyl-CoA [mitochondria] + AMP [mitochondria] + 2 H+ [mitochondria] + H2O2 [mitochondria] + NADH [mitochondria] + PPi [mitochondria]
   Genes: ECI1

93. (No21)
   4.6296e-05 prot_Q4G176 [extracellular] + pmet_HMR_6448 [mitochondria] -> 9-carboxy-gamma-tocotrienol [mitochondria] + acetyl-CoA [mitochondria] + AMP [mitochondria] + 2 H+ [mitochondria] + H2O2 [mitochondria] + NADH [mitochondria] + PPi [mitochondria]
   Genes: ACSF3

94. (No22)
   8.4175e-07 prot_Q8N9L9 [extracellular] + pmet_HMR_6448 [mitochondria] -> 9-carboxy-gamma-tocotrienol [mitochondria] + acetyl-CoA [mitochondria] + AMP [mitochondria] + 2 H+ [mitochondria] + H2O2 [mitochondria] + NADH [mitochondria] + PPi [mitochondria]
   Genes: ACOT4

95. (No23)
   1.0175e-05 prot_O75521 [extracellular] + pmet_HMR_6448 [mitochondria] -> 9-carboxy-gamma-tocotrienol [mitochondria] + acetyl-CoA [mitochondria] + AMP [mitochondria] + 2 H+ [mitochondria] + H2O2 [mitochondria] + NADH [mitochondria] + PPi [mitochondria]
   Genes: ECI2

96. (No24)
   4.5612e-06 prot_Q9UHK6 [extracellular] + pmet_HMR_6448 [mitochondria] -> 9-carboxy-gamma-tocotrienol [mitochondria] + acetyl-CoA [mitochondria] + AMP [mitochondria] + 2 H+ [mitochondria] + H2O2 [mitochondria] + NADH [mitochondria] + PPi [mitochondria]
   Genes: AMACR

97. (No25)
   6.4094e-05 prot_Q9NUI1 [extracellular] + pmet_HMR_6448 [mitochondria] -> 9-carboxy-gamma-tocotrienol [mitochondria] + acetyl-CoA [mitochondria] + AMP [mitochondria] + 2 H+ [mitochondria] + H2O2 [mitochondria] + NADH [mitochondria] + PPi [mitochondria]
   Genes: DECR2

98. HMR_6470
   13-carboxy-gamma-tocopherol + ATP + CoA + 2 H2O + NAD+ + O2 -> 11-carboxy-gamma-chromanol + AMP + 2 H+ + H2O2 + NADH + PPi + propanoyl-CoA  (mitochondria)

99. (arm)
   11-carboxy-gamma-chromanol + ATP + CoA + 2 H2O + NAD+ + O2 -> pmet_HMR_6471  (mitochondria)
   Genes: ACAA1 or HSD17B10 or HADHA or ACOX3 or ACOT7 or ACOT8 or ACOT2 or ECHS1 or SLC27A1 or HSD17B4 or HADHB or HADH or SLC27A3 or AASDH or ACOX1 or ACSF2 or SLC27A4 or ACAA2 or ACSF3 or ACOT4 or AMACR

100. (No1)
   1.8769e-05 prot_P09110 [extracellular] + pmet_HMR_6471 [mitochondria] -> 9-carboxy-gamma-chromanol [mitochondria] + acetyl-CoA [mitochondria] + AMP [mitochondria] + 2 H+ [mitochondria] + H2O2 [mitochondria] + NADH [mitochondria] + PPi [mitochondria]
   Genes: ACAA1

101. (arm)
   9-carboxy-gamma-chromanol + ATP + CoA + 2 H2O + NAD+ + O2 -> pmet_HMR_6472  (mitochondria)
   Genes: ACAA1 or HSD17B10 or HADHA or ACOX3 or ACOT7 or ACOT8 or ACOT2 or ECHS1 or SLC27A1 or HSD17B4 or HADHB or HADH or SLC27A3 or AASDH or ACOX1 or ACSF2 or SLC27A4 or ACAA2 or ACSF3 or ACOT4 or AMACR

102. (No1)
   1.8769e-05 prot_P09110 [extracellular] + pmet_HMR_6472 [mitochondria] -> 7-carboxy-gamma-chromanol [mitochondria] + AMP [mitochondria] + 2 H+ [mitochondria] + H2O2 [mitochondria] + NADH [mitochondria] + PPi [mitochondria] + propanoyl-CoA [mitochondria]
   Genes: ACAA1

103. (arm)
   7-carboxy-gamma-chromanol + ATP + CoA + 2 H2O + NAD+ + O2 -> pmet_HMR_6473  (mitochondria)
   Genes: ACAA1 or HSD17B10 or HADHA or ACOX3 or ACOT7 or ACOT8 or ACOT2 or ECHS1 or SLC27A1 or HSD17B4 or HADHB or HADH or SLC27A3 or AASDH or ACOX1 or ACSF2 or SLC27A4 or ACAA2 or ACSF3 or ACOT4 or AMACR

104. (No1)
   1.8769e-05 prot_P09110 [extracellular] + pmet_HMR_6473 [mitochondria] -> 5-carboxy-gamma-chromanol [mitochondria] + acetyl-CoA [mitochondria] + AMP [mitochondria] + 2 H+ [mitochondria] + H2O2 [mitochondria] + NADH [mitochondria] + PPi [mitochondria]
   Genes: ACAA1

105. (No2)
   1.5288e-07 prot_Q99714 [extracellular] + pmet_HMR_6473 [mitochondria] -> 5-carboxy-gamma-chromanol [mitochondria] + acetyl-CoA [mitochondria] + AMP [mitochondria] + 2 H+ [mitochondria] + H2O2 [mitochondria] + NADH [mitochondria] + PPi [mitochondria]
   Genes: HSD17B10

106. (No3)
   2.3837e-06 prot_P40939 [extracellular] + pmet_HMR_6473 [mitochondria] -> 5-carboxy-gamma-chromanol [mitochondria] + acetyl-CoA [mitochondria] + AMP [mitochondria] + 2 H+ [mitochondria] + H2O2 [mitochondria] + NADH [mitochondria] + PPi [mitochondria]
   Genes: HADHA

107. (No4)
   12.8601 prot_O15254 [extracellular] + pmet_HMR_6473 [mitochondria] -> 5-carboxy-gamma-chromanol [mitochondria] + acetyl-CoA [mitochondria] + AMP [mitochondria] + 2 H+ [mitochondria] + H2O2 [mitochondria] + NADH [mitochondria] + PPi [mitochondria]
   Genes: ACOX3

Subsystem: Vitamin E metabolism